A KEGG organism pathway
Organism: Burkholderia humptydooensis 2002721687 (Prokaryotes > Bacteria > Betaproteobacteria > Burkholderia)
The steps and any description are KEGG's general ones. This genome's genes are matched to them by orthology.

## Reaction sequence 1
(1) 3-Phospho-D-glycerate => 3-Phosphonooxypyruvate. 3-Phospho-D-glycerate + NAD+ <=> 3-Phosphonooxypyruvate + NADH + H+ (R01513, EC 1.1.1.95). Catalysed by D-3-phosphoglycerate dehydrogenase / 2-oxoglutarate reductase: BW21_2719, BW21_6385, BW21_83.
(2) 3-Phosphonooxypyruvate => O-Phospho-L-serine. O-Phospho-L-serine + 2-Oxoglutarate <=> 3-Phosphonooxypyruvate + L-Glutamate (R04173, EC 2.6.1.52). Catalysed by phosphoserine aminotransferase: serC (BW21_1235).
(3) O-Phospho-L-serine => L-Serine. O-Phospho-L-serine + H2O <=> L-Serine + Orthophosphate (R00582, EC 3.1.3.3). Catalysed by phosphoserine phosphatase: serB (BW21_1851).

## Reaction sequence 2 (genes listed for only part of it)
(1) Formaldehyde => Glycerone. Reaction R01440. No gene is listed for this step.
(2) Glycerone => Glycerone phosphate. Reaction R01011. No gene is listed for this step.
(3) Glycerone phosphate <=> D-Fructose 1,6-bisphosphate. D-Fructose 1,6-bisphosphate <=> Glycerone phosphate + D-Glyceraldehyde 3-phosphate (R01068, EC 4.1.2.13). Catalysed by fructose-bisphosphate aldolase, class II: fba (BW21_3164), fba (BW21_6399).
(4) D-Fructose 1,6-bisphosphate => D-Fructose 6-phosphate. D-Fructose 1,6-bisphosphate + H2O <=> D-Fructose 6-phosphate + Orthophosphate (R00762, EC 3.1.3.11). Catalysed by fructose-1,6-bisphosphatase I: BW21_1157.

## Further reactions
* Glycine => L-Serine. 5,10-Methylenetetrahydrofolate + Glycine + H2O <=> Tetrahydrofolate + L-Serine (R00945, EC 2.1.2.1). Catalysed by glycine hydroxymethyltransferase: glyA2 (BW21_5058), BW21_942.
* 2-Phospho-D-glycerate <=> Phosphoenolpyruvate. 2-Phospho-D-glycerate <=> Phosphoenolpyruvate + H2O (R00658, EC 4.2.1.11). Catalysed by enolase 1/2/3: eno (BW21_1513).
* Phosphoenolpyruvate => Oxaloacetate. Orthophosphate + Oxaloacetate <=> H2O + Phosphoenolpyruvate + CO2 (R00345, EC 4.1.1.31). Catalysed by phosphoenolpyruvate carboxylase: BW21_2956.
* Oxaloacetate => (S)-Malate. (S)-Malate + NAD+ <=> Oxaloacetate + NADH + H+ (R00342, EC 1.1.1.37). Catalysed by malate dehydrogenase: mdh (BW21_3773).
* Acetate <=> Acetyl phosphate. ATP + Acetate <=> ADP + Acetyl phosphate (R00315, EC 2.7.2.1). Catalysed by acetate kinase: ackA (BW21_4574).
* Acetyl phosphate <=> Acetyl-CoA. Acetyl-CoA + Orthophosphate <=> CoA + Acetyl phosphate (R00230, EC 2.3.1.8). Catalysed by phosphate acetyltransferase: BW21_4575.
* Acetate <=> Acetyl-CoA. ATP + Acetate + CoA <=> AMP + Diphosphate + Acetyl-CoA (R00235, EC 6.2.1.1). Catalysed by acetyl-CoA synthetase: BW21_2470, acs (BW21_3880), BW21_5112.
* (2R)-3-Sulfolactate => 3-Sulfopyruvate. (2R)-3-Sulfolactate + NAD+ <=> 3-Sulfopyruvate + NADH + H+ (R07136, EC 1.1.1.37). Catalysed by malate dehydrogenase: mdh.
* D-Fructose 6-phosphate => D-Fructose 1,6-bisphosphate. ATP + D-Fructose 6-phosphate <=> ADP + D-Fructose 1,6-bisphosphate (R00756, EC 2.7.1.11). Catalysed by 6-phosphofructokinase 2: BW21_4573.
* L-Serine => 5,10-Methylenetetrahydromethanopterin. L-Serine + 5,6,7,8-Tetrahydromethanopterin <=> 5,10-Methylenetetrahydromethanopterin + Glycine + H2O (R09099, EC 2.1.2.1). Catalysed by glycine hydroxymethyltransferase: glyA2, BW21_942.
* 2-Phospho-D-glycerate <=> 3-Phospho-D-glycerate (R01518, EC 5.4.2.11). Catalysed by 2,3-bisphosphoglycerate-dependent phosphoglycerate mutase: gpmA (BW21_3440); 2,3-bisphosphoglycerate-dependent phosphoglycerate mutase: BW21_799.
* Formate => CO2. Formate + NAD+ <=> H+ + CO2 + NADH (R00519, EC 1.17.1.9). Catalysed by formate dehydrogenase major subunit: BW21_1174, fdnG (BW21_3701), BW21_3702; formate dehydrogenase iron-sulfur subunit: BW21_1175, fdxH (BW21_3700); formate dehydrogenase subunit delta: BW21_1173; formate dehydrogenase subunit gamma: BW21_1176, BW21_3699.
* Pyruvate => Phosphoenolpyruvate. ATP + Pyruvate + H2O <=> AMP + Phosphoenolpyruvate + Orthophosphate (R00199, EC 2.7.9.2). Catalysed by pyruvate, water dikinase: ppsA (BW21_1626).
* Formaldehyde => Formate. Formaldehyde + NAD+ + H2O <=> Formate + NADH + H+ (R00604, EC 1.2.1.46). Catalysed by glutathione-independent formaldehyde dehydrogenase: fdhA (BW21_5056).
* S-(Hydroxymethyl)glutathione => S-Formylglutathione. S-(Hydroxymethyl)glutathione + NAD+ <=> S-Formylglutathione + NADH + H+ (R06983, EC 1.1.1.284). Catalysed by S-(hydroxymethyl)glutathione dehydrogenase / alcohol dehydrogenase: BW21_3143.
* S-Formylglutathione => Formate. S-Formylglutathione + H2O <=> Formate + Glutathione (R00527, EC 3.1.2.12). Catalysed by S-formylglutathione hydrolase: fghA (BW21_3142).

## Compounds on the reference map, across all species
CO2; Pyruvate; Acetyl-CoA; Acetate; Oxaloacetate; Glycine; Glyoxylate; Formate; L-Serine; Formaldehyde; Phosphoenolpyruvate; L-Tyrosine; D-Fructose 6-phosphate; Tetrahydrofolate; Glycerone phosphate; D-Glyceraldehyde 3-phosphate; Methanol; 5,10-Methylenetetrahydrofolate; (S)-Malate; Hydroxypyruvate; Glycerone; 3-Phospho-D-glycerate; D-Ribulose 5-phosphate; Methylamine; Acetyl phosphate; D-Xylulose 5-phosphate; CO; D-Glycerate; 2-Oxoadipate; D-Fructose 1,6-bisphosphate; Tyramine; Dimethylamine; Trimethylamine; Sulfoacetaldehyde; 2-Phospho-D-glycerate; Methanofuran; Coenzyme F420; Formylmethanofuran; O-Phospho-L-serine; S-Formylglutathione; N-Methyl-L-glutamate; Reduced coenzyme F420; Trimethylamine N-oxide; 5,6,7,8-Tetrahydromethanopterin; 5-Formyl-5,6,7,8-tetrahydromethanopterin; Methane; 3-Phosphonooxypyruvate; Coenzyme M; 2-(Methylthio)ethanesulfonate; 5,10-Methenyltetrahydromethanopterin; L-Malyl-CoA; 5,10-Methylenetetrahydromethanopterin; 5-Methyl-5,6,7,8-tetrahydromethanopterin; Coenzyme B; 5-Amino-6-(1-D-ribitylamino)uracil; Coenzyme M 7-mercaptoheptanoylthreonine-phosphate heterodisulfide; 3-Sulfopyruvate; D-arabino-Hex-3-ulose 6-phosphate; (2R)-O-Phospho-3-sulfolactate; (2R)-3-Sulfolactate; S-(Hydroxymethyl)glutathione; (R)-(Homo)2-citrate; 2-Oxopimelate; 2-Oxosuberate; 7-Oxoheptanoic acid; 7-Mercaptoheptanoic acid; 7-Mercaptoheptanoylthreonine; (-)-threo-Iso(homo)2-citrate; (R)-(Homo)3-citrate; (-)-threo-Iso(homo)3-citrate; 5-Methyl-H4SPT; Tetrahydrosarcinapterin; Coenzyme F420-3; Coenzyme F420-1; Coenzyme F420-0; 7,8-Didemethyl-8-hydroxy-5-deazariboflavin; (2S)-Lactyl-2-diphospho-5'-guanosine; (2S)-2-Phospholactate; cis-(Homo)2-aconitate; cis-(Homo)3-aconitate; gamma-Glutamyltyramine; (5-Formylfuran-3-yl)methyl phosphate; [5-(Aminomethyl)furan-3-yl]methyl phosphate; [5-(Aminomethyl)furan-3-yl]methyl diphosphate; (4-{4-[2-(gamma-L-Glutamylamino)ethyl]phenoxymethyl}furan-2-yl)methanamine; 5-Amino-5-(4-hydroxybenzyl)-6-(D-ribitylimino)-5,6-dihydrouracil; Dehydro coenzyme F420-0; Enolpyruvoyl-2-diphospho-5'-guanosine

The pathway described above: Methane metabolism - Burkholderia humptydooensis 2002721687
KEGG pathway bul00680
Class: Metabolism > Energy metabolism

Methane is metabolized principally by methanotrophs and methanogens in the global carbon cycle. Methanotrophs consume methane as the only source of carbon, while methanogens produce methane as a metabolic byproduct. Methylotrophs, which are microorganisms that can obtain energy for growth by oxidizing one-carbon compounds, such as methanol and methane, are situated between methanotrophs and methanogens. Methanogens can obtain energy for growth by converting a limited number of substrates to methane under anaerobic conditions. Three types of methanogenic pathways are known: CO2 to methane, methanol to methane, and acetate to methane. Methanogens use 2-mercaptoethanesulfonate (CoM; coenzyme M) as the terminal methyl carrier in methanogenesis and have four enzymes for CoM biosynthesis. Coenzyme B-Coenzyme M heterodisulfide reductase (Hdr), requiring for the final reaction steps of methanogenic pathway, is divided into two types: cytoplasmic HdrABC in most methanogens and membrane-bound HdrED in Methanosarcina species. In methanotrophs and methyltrophs methane is oxidized to form formaldehyde, which is at the diverging point for further oxidation to CO2 for energy source and assimilation for biosynthesis. There are three pathways that convert formaldehyde to C2 or C3 compounds: serine pathway, ribulose monophosphate pathway, and xylulose monophosphate pathway. The first two pathways are found in prokaryotes and the third is found in yeast. As a special case of methylotrophs, various amines can be used as carbon sources in trimethylamine metabolism.

## Modules complete in this genome
* Serine biosynthesis, glycerate-3P => serine (M00020)

## Related pathways
* Glycolysis / Gluconeogenesis; Pentose phosphate pathway; Glycine, serine and threonine metabolism; Lysine biosynthesis; Glyoxylate and dicarboxylate metabolism; Other carbon fixation pathways; Riboflavin metabolism; Folate biosynthesis; Nitrogen metabolism; Sulfur metabolism
